One subsystem of MYb176 (Mvgnu/glyclact), a genome-scale metabolic model of an organism or community that the file does not name: 144 reactions and 116 genes.
The model file names no subsystems; reactions are grouped by the subsystem or pathway that their identifiers have in BiGG, VMH, KEGG or MetaCyc, so a group may be only a fragment of its pathway.

1. 2',3'-cyclic-nucleotide phosphodiesterase (UMP) (periplasm), EC 3.1.4.16
   2',3'-Cyclic UMP + H2O => 3 UMP + H+  (periplasm)
   Genes: GAPJFNCP_02286

2. 3'-nucleotidase (UMP) (periplasm), EC 3.1.3.6
   3 UMP + H2O => Phosphate + Uridine  (periplasm)
   Genes: GAPJFNCP_02286

3. 2',3'-cyclic-nucleotide phosphodiesterase (CMP) (periplasm), EC 3.1.4.16
   2',3'-Cyclic CMP + H2O => 3 CMP + H+  (periplasm)
   Genes: GAPJFNCP_02286

4. 3'-nucleotidase (CMP) (periplasm), EC 3.1.3.6
   3 CMP + H2O => Cytidine + Phosphate  (periplasm)
   Genes: GAPJFNCP_02286 or GAPJFNCP_03675

5. 2',3'-cyclic-nucleotide phosphodiesterase (AMP) (periplasm), EC 3.1.4.16
   2',3'-Cyclic AMP + H2O => 3 AMP + H+  (periplasm)
   Genes: GAPJFNCP_02286

6. 3'-nucleotidase (AMP) (periplasm), EC 3.1.3.6
   3 AMP + H2O => Adenosine + Phosphate  (periplasm)
   Genes: GAPJFNCP_02286 or GAPJFNCP_03675

7. 2',3'-cyclic-nucleotide phosphodiesterase (GMP) (periplasm), EC 3.1.4.16
   2',3'-Cyclic GMP + H2O => Guanosine 3 phosphate + H+  (periplasm)
   Genes: GAPJFNCP_02286

8. 3'-nucleotidase (GMP) (periplasm), EC 3.1.3.6
   Guanosine 3 phosphate + H2O => Guanosine + Phosphate  (periplasm)
   Genes: GAPJFNCP_02286

9. Adenylate kinase, EC 2.7.4.3
   AMP + ATP <=> 2 ADP  (cytosol)
   Genes: GAPJFNCP_03916

10. Adentylate kinase (GTP), EC 2.7.4.10, 2.7.4.4
   AMP + GTP <=> ADP + GDP  (cytosol)
   Genes: GAPJFNCP_03916

11. Adenylate cyclase, EC 4.6.1.1
   ATP => CAMP + Diphosphate  (cytosol)
   Genes: GAPJFNCP_02550 or GAPJFNCP_04138

12. 3',5'-cyclic-nucleotide phosphodiesterase, EC 3.1.4.17, 3.1.4.53
   CAMP + H2O => AMP + H+  (cytosol)
   Genes: GAPJFNCP_02781 or GAPJFNCP_02902 or GAPJFNCP_02907

13. ADPribose diphosphatase, EC 3.6.1.13
   ADPribose + H2O => AMP + 2 H+ + Alpha-D-Ribose 5-phosphate  (cytosol)
   Genes: GAPJFNCP_01159 or GAPJFNCP_02900 or GAPJFNCP_04201

14. AMP nucleosidase, EC 3.2.2.4
   AMP + H2O => Adenine + Alpha-D-Ribose 5-phosphate  (cytosol)
   Genes: GAPJFNCP_00627

15. Adenine phosphoribosyltransferase, EC 2.4.2.7, 2.4.2.8
   Adenine + 5-Phospho-alpha-D-ribose 1-diphosphate => AMP + Diphosphate  (cytosol)
   Genes: GAPJFNCP_03643

16. Purine-nucleoside phosphorylase (Adenosine), EC 2.4.2.1
   Adenosine + Phosphate <=> Adenine + Alpha-D-Ribose 1-phosphate  (cytosol)
   Genes: GAPJFNCP_01459 or GAPJFNCP_02417

17. Purine-nucleoside phosphorylase (Deoxyadenosine), EC 2.4.2.1
   Deoxyadenosine + Phosphate <=> 2-Deoxy-D-ribose 1-phosphate + Adenine  (cytosol)
   Genes: GAPJFNCP_02417

18. Deoxyuridine phosphorylase, EC 2.4.2.1, 2.4.2.2, 2.4.2.3, 2.4.2.4
   Deoxyuridine + Phosphate <=> 2-Deoxy-D-ribose 1-phosphate + Uracil  (cytosol)
   Genes: GAPJFNCP_02415 or GAPJFNCP_02417

19. Purine-nucleoside phosphorylase (Deoxyguanosine), EC 2.4.2.1, 2.4.2.4
   Deoxyguanosine + Phosphate <=> 2-Deoxy-D-ribose 1-phosphate + Guanine  (cytosol)
   Genes: GAPJFNCP_02371 or GAPJFNCP_02417

20. Purine-nucleoside phosphorylase (Deoxyinosine), EC 2.4.2.1, 2.4.2.4
   Deoxyinosine + Phosphate <=> 2-Deoxy-D-ribose 1-phosphate + Hypoxanthine  (cytosol)
   Genes: GAPJFNCP_02371 or GAPJFNCP_02417

21. Thymidine phosphorylase, EC 2.4.2.2, 2.4.2.4
   Phosphate + Thymidine <=> 2-Deoxy-D-ribose 1-phosphate + Thymine  (cytosol)
   Genes: GAPJFNCP_02415

22. Hypoxanthine dehydrogenase, EC 1.17.1.4
   H2O + Hypoxanthine + NAD+ => H+ + NADH + Xanthine  (cytosol)
   Genes: GAPJFNCP_03496 or GAPJFNCP_03498 or (GAPJFNCP_00065 and GAPJFNCP_00066)

23. Purine-nucleoside phosphorylase (Xanthosine), EC 2.4.2.-, 2.4.2.1
   Phosphate + Xanthosine <=> Alpha-D-Ribose 1-phosphate + Xanthine  (cytosol)
   Genes: GAPJFNCP_02371

24. Purine-nucleoside phosphorylase (Guanosine), EC 2.4.2.1, 2.4.2.15
   Guanosine + Phosphate <=> Guanine + Alpha-D-Ribose 1-phosphate  (cytosol)
   Genes: GAPJFNCP_02371 or GAPJFNCP_02417

25. Guanine deaminase, EC 3.5.4.3
   Guanine + H2O + H+ => Ammonium + Xanthine  (cytosol)
   Genes: GAPJFNCP_00067 or GAPJFNCP_01639

26. Xanthine dehydrogenase, EC 1.17.1.4
   H2O + NAD+ + Xanthine => H+ + NADH + Urate  (cytosol)
   Genes: GAPJFNCP_03496 or GAPJFNCP_03498 or (GAPJFNCP_00065 and GAPJFNCP_00066)

27. Xanthine phosphoribosyltransferase, EC 2.4.2.22, 2.4.2.8
   5-Phospho-alpha-D-ribose 1-diphosphate + Xanthine => Diphosphate + Xanthosine 5'-phosphate  (cytosol)
   Genes: GAPJFNCP_03483

28. 5'-nucleotidase (XMP), EC 3.1.3.5
   H2O + Xanthosine 5'-phosphate => Phosphate + Xanthosine  (cytosol)
   Genes: GAPJFNCP_03675

29. Xanthosine hydrolase, EC 3.2.2.1
   H2O + Xanthosine => D-Ribose + Xanthine  (cytosol)
   Genes: GAPJFNCP_02457

30. Guanine phosphoribosyltransferase, EC 2.4.2.22, 2.4.2.7, 2.4.2.8
   Guanine + 5-Phospho-alpha-D-ribose 1-diphosphate => GMP + Diphosphate  (cytosol)
   Genes: GAPJFNCP_02561 or GAPJFNCP_03483

31. Guanylate kinase (GMP:ATP), EC 2.7.4.8
   ATP + GMP <=> ADP + GDP  (cytosol)
   Genes: GAPJFNCP_03324

32. 5'-nucleotidase (GMP), EC 3.1.3.5
   GMP + H2O => Guanosine + Phosphate  (cytosol)
   Genes: GAPJFNCP_01974 or GAPJFNCP_03675 or GAPJFNCP_04199

33. Guanosine kinase, EC 2.7.1.73
   ATP + Guanosine => ADP + GMP + H+  (cytosol)
   Genes: GAPJFNCP_03918

34. Purine-nucleoside phosphorylase (Inosine), EC 2.4.2.1, 2.4.2.15
   Inosine + Phosphate <=> Hypoxanthine + Alpha-D-Ribose 1-phosphate  (cytosol)
   Genes: GAPJFNCP_02371 or GAPJFNCP_02417

35. Hypoxanthine phosphoribosyltransferase (Hypoxanthine), EC 2.4.2.8
   Hypoxanthine + 5-Phospho-alpha-D-ribose 1-diphosphate => IMP + Diphosphate  (cytosol)
   Genes: GAPJFNCP_02561 or GAPJFNCP_03483

36. 5'-nucleotidase (IMP), EC 3.1.3.5, 3.1.3.99
   H2O + IMP => Inosine + Phosphate  (cytosol)
   Genes: GAPJFNCP_03675 or GAPJFNCP_04199

37. Inosine hydrolase, EC 3.2.2.1, 3.2.2.2, 3.2.2.8
   H2O + Inosine => Hypoxanthine + D-Ribose  (cytosol)
   Genes: GAPJFNCP_02457

38. Insosine kinase, EC 2.7.1.73
   ATP + Inosine => ADP + H+ + IMP  (cytosol)
   Genes: GAPJFNCP_03918

39. Pyrimidine-nucleoside phosphorylase (uracil), EC 2.4.2.2, 2.4.2.3
   Phosphate + Uridine <=> Alpha-D-Ribose 1-phosphate + Uracil  (cytosol)
   Genes: GAPJFNCP_04114

40. Dihydrouracil dehydrogenase (NAD), EC 1.3.1.1
   5,6-dihydrouracil + NAD+ <=> H+ + NADH + Uracil  (cytosol)
   Genes: GAPJFNCP_02648

41. Uracil phosphoribosyltransferase, EC 2.4.2.9
   5-Phospho-alpha-D-ribose 1-diphosphate + Uracil => Diphosphate + UMP  (cytosol)
   Genes: GAPJFNCP_01021

42. 5'-nucleotidase (UMP), EC 3.1.3.5
   H2O + UMP => Phosphate + Uridine  (cytosol)
   Genes: GAPJFNCP_01974 or GAPJFNCP_02405 or GAPJFNCP_03675

43. Uridine kinase  ATPUridine, EC 2.7.1.213, 2.7.1.48
   ATP + Uridine => ADP + H+ + UMP  (cytosol)
   Genes: GAPJFNCP_00699

44. UMP kinase, EC 2.7.4.14, 2.7.4.22, 2.7.4.4
   ATP + UMP <=> ADP + UDP  (cytosol)
   Genes: GAPJFNCP_01696 or GAPJFNCP_02605

45. Uridine kinase (GTP:Uridine), EC 2.7.1.48
   GTP + Uridine => GDP + H+ + UMP  (cytosol)
   Genes: GAPJFNCP_00699

46. Ap4A synthetase, EC 2.7.7
   2 ATP + H+ => P1,P4-Bis(5'-adenosyl) tetraphosphate + Diphosphate  (cytosol)
   Genes: GAPJFNCP_03009

47. Ap4A hydrolase, EC 3.6.1.41
   P1,P4-Bis(5'-adenosyl) tetraphosphate + H2O => 2 ADP + 2 H+  (cytosol)
   Genes: GAPJFNCP_00472 or GAPJFNCP_02478

48. ATP amine hydrolysis (spontaneous), EC 3.5.4.17, 3.5.4.18
   ATP + H2O + H+ => ITP + Ammonium  (cytosol)
   Genes: none (spontaneous)

49. Adentylate kinase (ITP)
   AMP + ITP <=> ADP + IDP  (cytosol)
   Genes: GAPJFNCP_03916

50. Nucleoside-triphosphatase (ITP), EC 3.6.1.5
   H2O + ITP => H+ + IDP + Phosphate  (cytosol)
   Genes: GAPJFNCP_02238 or GAPJFNCP_02426

51. Nucleoside triphosphate pyrophosphorylase (itp), EC 3.6.1.-, 3.6.1.8, 3.6.1.9
   H2O + ITP => H+ + IMP + Diphosphate  (cytosol)
   Genes: GAPJFNCP_02952

52. Cytosine deaminase, EC 3.5.4.1
   Cytosine + H2O + H+ => Ammonium + Uracil  (cytosol)
   Genes: GAPJFNCP_01095 or GAPJFNCP_04219

53. Cytidylate kinase (CMP), EC 2.7.4.14, 2.7.4.25
   ATP + CMP <=> ADP + CDP  (cytosol)
   Genes: GAPJFNCP_01696

54. CDP phosphohydrolase, EC 3.6.1.5, 3.6.1.6
   CDP + H2O => CMP + H+ + Phosphate  (cytosol)
   Genes: GAPJFNCP_03292

55. Nucleoside-diphosphate kinase (ATP:CDP), EC 2.7.4.6
   ATP + CDP <=> ADP + CTP  (cytosol)
   Genes: GAPJFNCP_01062 or GAPJFNCP_03916

56. Nucleoside-triphosphatase (CTP), EC 3.6.1.15, 3.6.1.5
   CTP + H2O => CDP + H+ + Phosphate  (cytosol)
   Genes: GAPJFNCP_02238 or GAPJFNCP_03320

57. Pyruvate kinase(4), EC 2.7.1.40
   CDP + H+ + Phosphoenolpyruvate => CTP + Pyruvate  (cytosol)
   Genes: GAPJFNCP_00491

58. Nucleoside triphosphate pyrophosphorylase (ctp), EC 3.6.1.65, 3.6.1.8, 3.6.1.9
   CTP + H2O => CMP + H+ + Diphosphate  (cytosol)
   Genes: GAPJFNCP_01432 or GAPJFNCP_03655

59. Ribonucleoside triphosphate reductase  CTP, EC 1.17.4.2
   CTP + Reduced thioredoxin => DCTP + H2O + Oxidized thioredoxin  (cytosol)
   Genes: GAPJFNCP_03734

60. DCTP deaminase, EC 3.5.4.13
   DCTP + H2O + H+ => DUTP + Ammonium  (cytosol)
   Genes: GAPJFNCP_00698

61. DUTP diphosphatase, EC 3.6.1.-, 3.6.1.23, 3.6.1.9
   DUTP + H2O => DUMP + H+ + Diphosphate  (cytosol)
   Genes: GAPJFNCP_03317

62. 5'-nucleotidase (dUMP), EC 3.1.3.5, 3.1.3.89
   DUMP + H2O => Deoxyuridine + Phosphate  (cytosol)
   Genes: GAPJFNCP_00886 or GAPJFNCP_02405 or GAPJFNCP_03675

63. Deoxyuridine kinase (ATP:Deoxyuridine), EC 2.7.1.145, 2.7.1.21
   ATP + Deoxyuridine => ADP + DUMP + H+  (cytosol)
   Genes: GAPJFNCP_00317

64. Thymidylate synthase, EC 2.1.1.45
   DUMP + 5,10-Methylenetetrahydrofolate => 7,8-Dihydrofolate + DTMP  (cytosol)
   Genes: GAPJFNCP_03063

65. DTMP kinase, EC 2.7.4.12, 2.7.4.13, 2.7.4.9
   ATP + DTMP <=> ADP + DTDP  (cytosol)
   Genes: GAPJFNCP_01540

66. Nucleoside-diphosphate kinase (ATP:dTDP), EC 2.7.4.6
   ATP + DTDP <=> ADP + DTTP  (cytosol)
   Genes: GAPJFNCP_01062 or GAPJFNCP_03916

67. Nucleoside triphosphate pyrophosphorylase (dttp), EC 3.6.1.19, 3.6.1.9
   DTTP + H2O => DTMP + H+ + Diphosphate  (cytosol)
   Genes: GAPJFNCP_01551 or GAPJFNCP_02663 or GAPJFNCP_03655

68. 5'-nucleotidase (dTMP), EC 3.1.3.35, 3.1.3.5, 3.1.3.89
   DTMP + H2O => Phosphate + Thymidine  (cytosol)
   Genes: GAPJFNCP_00886 or GAPJFNCP_02405 or GAPJFNCP_03675

69. Thymidine kinase (ATP:thymidine), EC 2.7.1.145, 2.7.1.21
   ATP + Thymidine => ADP + DTMP + H+  (cytosol)
   Genes: GAPJFNCP_00317

70. RE2954
   DTDP + H+ + Phosphoenolpyruvate => DTTP + Pyruvate  (cytosol)
   Genes: GAPJFNCP_00491

71. Uridylate kinase (dUMP), EC 2.7.4.13, 2.7.4.4, 2.7.4.9
   ATP + DUMP <=> ADP + DUDP  (cytosol)
   Genes: GAPJFNCP_02605

72. Nucleoside-diphosphate kinase (ATP:dUDP), EC 2.7.4.6
   ATP + DUDP <=> ADP + DUTP  (cytosol)
   Genes: GAPJFNCP_01062 or GAPJFNCP_03916

73. Nucleoside-diphosphate kinase (ATP:dCDP), EC 2.7.4.6
   ATP + DCDP <=> ADP + DCTP  (cytosol)
   Genes: GAPJFNCP_01062 or GAPJFNCP_03916

74. Nucleoside triphosphate pyrophosphorylase (dctp), EC 3.6.1.12, 3.6.1.65, 3.6.1.9
   DCTP + H2O => DCMP + H+ + Diphosphate  (cytosol)
   Genes: GAPJFNCP_01432 or GAPJFNCP_03655

75. Cytidylate kinase (dCMP), EC 2.7.4.13, 2.7.4.14, 2.7.4.25
   ATP + DCMP <=> ADP + DCDP  (cytosol)
   Genes: GAPJFNCP_01696

76. 5'-nucleotidase (dCMP), EC 3.1.3.5, 3.1.3.89
   DCMP + H2O => Deoxycytidine + Phosphate  (cytosol)
   Genes: GAPJFNCP_00886 or GAPJFNCP_03675

77. Deoxycytidine deaminase, EC 3.5.4.5
   Deoxycytidine + H2O + H+ => Deoxyuridine + Ammonium  (cytosol)
   Genes: GAPJFNCP_00775

78. Ribonucleoside-triphosphate reductase (CTP) (flavodoxin)
   CTP + Flavodoxin (reduced) - obsolete => DCTP + Flavodoxin (oxidized) - obsolete + H2O  (cytosol)
   Genes: GAPJFNCP_02324 or (GAPJFNCP_01964 and GAPJFNCP_02324) or (GAPJFNCP_02324 and GAPJFNCP_03004) or (GAPJFNCP_01964 and GAPJFNCP_02323 and GAPJFNCP_02324 and GAPJFNCP_03330) or (GAPJFNCP_02323 and GAPJFNCP_02324 and GAPJFNCP_03004 and GAPJFNCP_03330)

79. Ribonucleoside-diphosphate reductase (CDP), EC 1.17.4.1
   CDP + Reduced thioredoxin => DCDP + H2O + Oxidized thioredoxin  (cytosol)
   Genes: GAPJFNCP_03734 or GAPJFNCP_03932 or GAPJFNCP_04164 or (GAPJFNCP_00842 and GAPJFNCP_00843) or (GAPJFNCP_03732 and GAPJFNCP_03733) or (GAPJFNCP_00842 and GAPJFNCP_00843 and GAPJFNCP_01118) or (GAPJFNCP_00842 and GAPJFNCP_00843 and GAPJFNCP_04164)

80. Ribonucleoside-diphosphate reductase (CDP) (glutaredoxin)
   CDP + Glutaredoxin (reduced) => DCDP + Glutaredoxin (oxidized) + H2O  (cytosol)
   Genes: GAPJFNCP_03732 or (GAPJFNCP_00223 and GAPJFNCP_03732) or (GAPJFNCP_01759 and GAPJFNCP_03732) or (GAPJFNCP_03288 and GAPJFNCP_03732) or (GAPJFNCP_03732 and GAPJFNCP_03733) or (GAPJFNCP_00223 and GAPJFNCP_03732 and GAPJFNCP_03733) or (GAPJFNCP_01759 and GAPJFNCP_03732 and GAPJFNCP_03733) or (GAPJFNCP_03288 and GAPJFNCP_03732 and GAPJFNCP_03733)

81. Diguanylate cyclase
   2 GTP => Cyclic diguanosine monophosphate + 2 Diphosphate  (cytosol)
   Genes: GAPJFNCP_00031 or GAPJFNCP_00032 or GAPJFNCP_00095 or GAPJFNCP_00598 or GAPJFNCP_00777 or GAPJFNCP_00856 or GAPJFNCP_01284 or GAPJFNCP_01462 or GAPJFNCP_02097 or GAPJFNCP_02397 or GAPJFNCP_02694 or GAPJFNCP_02823 or GAPJFNCP_02824 or GAPJFNCP_03500 or GAPJFNCP_04004 or GAPJFNCP_04194 or GAPJFNCP_04388

82. GTP amine hydrolysis (spontaneous)
   GTP + H2O + H+ => Ammonium + XTP  (cytosol)
   Genes: none (spontaneous)

83. Nucleoside triphosphate pyrophosphorylase (xtp), EC 3.6.1.-, 3.6.1.66
   H2O + XTP => H+ + Diphosphate + Xanthosine 5'-phosphate  (cytosol)
   Genes: GAPJFNCP_02952

84. Guanylate cyclase, EC 4.6.1.1, 4.6.1.2
   GTP => 3',5'-Cyclic GMP + Diphosphate  (cytosol)
   Genes: GAPJFNCP_02097 or GAPJFNCP_02155 or GAPJFNCP_02645 or GAPJFNCP_02659 or GAPJFNCP_02932

85. 3',5'-cyclic-nucleotide phosphodiesterase, EC 3.1.4.17, 3.1.4.35
   3',5'-Cyclic GMP + H2O => GMP + H+  (cytosol)
   Genes: GAPJFNCP_00095 or GAPJFNCP_00445 or GAPJFNCP_00700 or GAPJFNCP_02781

86. Linear diguanylate phosphodiesterase
   5-Phosphoguanylyl(3->5)guanosine + H2O => 2 GMP + H+  (cytosol)
   Genes: GAPJFNCP_01346

87. Nucleoside diphosphatase  GDP, EC 3.6.1.42, 3.6.1.5, 3.6.1.6
   GDP + H2O => GMP + H+ + Phosphate  (cytosol)
   Genes: GAPJFNCP_01504 or GAPJFNCP_03292

88. Nucleoside diphosphatase  UDP, EC 3.1.3.2, 3.6.1.5, 3.6.1.6, 3.6.1.9
   H2O + UDP => H+ + Phosphate + UMP  (cytosol)
   Genes: GAPJFNCP_03292

89. Nucleoside-diphosphate kinase (ATP:GDP), EC 2.7.4.6
   ATP + GDP <=> ADP + GTP  (cytosol)
   Genes: GAPJFNCP_01062 or GAPJFNCP_03916

90. Nucleoside-diphosphate kinase (ATP:UDP), EC 2.7.4.6
   ATP + UDP <=> ADP + UTP  (cytosol)
   Genes: GAPJFNCP_01062 or GAPJFNCP_03916

91. Nucleoside triphosphate pyrophosphorylase (utp), EC 3.6.1.8, 3.6.1.9
   H2O + UTP => H+ + Diphosphate + UMP  (cytosol)
   Genes: GAPJFNCP_01551 or GAPJFNCP_02663 or GAPJFNCP_03655

92. Ribonucleoside triphosphate reductase  UTP, EC 1.17.4.2
   Reduced thioredoxin + UTP => DUTP + H2O + Oxidized thioredoxin  (cytosol)
   Genes: GAPJFNCP_03734

93. Ribonucleoside-triphosphate reductase (UTP) (flavodoxin)
   Flavodoxin (reduced) - obsolete + UTP => DUTP + Flavodoxin (oxidized) - obsolete + H2O  (cytosol)
   Genes: GAPJFNCP_02324 or (GAPJFNCP_01964 and GAPJFNCP_02324) or (GAPJFNCP_02324 and GAPJFNCP_03004) or (GAPJFNCP_01964 and GAPJFNCP_02323 and GAPJFNCP_02324 and GAPJFNCP_03330) or (GAPJFNCP_02323 and GAPJFNCP_02324 and GAPJFNCP_03004 and GAPJFNCP_03330)

94. Nicotinate-nucleotide adenylyltransferase, EC 2.7.7.1, 2.7.7.18
   ATP + H+ + Nicotinate D-ribonucleotide <=> Deamino-NAD+ + Diphosphate  (cytosol)
   Genes: GAPJFNCP_01999

95. 5'-nucleotidase (XMP), EC 3.1.3.5
   H2O + Xanthosine 5'-phosphate => Phosphate + Xanthosine  (periplasm)
   Genes: GAPJFNCP_02150 or GAPJFNCP_03921

96. 5'-nucleotidase (IMP), EC 3.1.3.5, 3.1.3.99
   H2O + IMP => Inosine + Phosphate  (periplasm)
   Genes: GAPJFNCP_02150 or GAPJFNCP_03921

97. 5'-nucleotidase (dIMP) (periplasm)
   DIMP C10H12N4O7P + H2O => Deoxyinosine + Phosphate  (periplasm)
   Genes: GAPJFNCP_02150 or GAPJFNCP_03921

98. 5'-nucleotidase (dUMP), EC 3.1.3.5, 3.1.3.89
   DUMP + H2O => Deoxyuridine + Phosphate  (periplasm)
   Genes: GAPJFNCP_02150 or GAPJFNCP_03921

99. 5'-nucleotidase (UMP), EC 3.1.3.5
   H2O + UMP => Phosphate + Uridine  (periplasm)
   Genes: GAPJFNCP_02150 or GAPJFNCP_03921

100. 5'-nucleotidase (dCMP), EC 3.1.3.5, 3.1.3.89
   DCMP + H2O => Deoxycytidine + Phosphate  (periplasm)
   Genes: GAPJFNCP_02150 or GAPJFNCP_03921

101. 5'-nucleotidase (CMP), EC 3.1.3.5, 3.1.3.91
   CMP + H2O => Cytidine + Phosphate  (cytosol)
   Genes: GAPJFNCP_01974 or GAPJFNCP_03675

102. Cytidine deaminase, EC 3.5.4.5
   Cytidine + H2O + H+ => Ammonium + Uridine  (cytosol)
   Genes: GAPJFNCP_00775

103. ATP:cytidine 5'-phosphotransferase, EC 2.7.1.213, 2.7.1.48
   ATP + Cytidine => ADP + CMP + H+  (cytosol)
   Genes: GAPJFNCP_00699

104. Cytidine kinase (GTP), EC 2.7.1.213, 2.7.1.48
   Cytidine + GTP => CMP + GDP + H+  (cytosol)
   Genes: GAPJFNCP_00699

105. 5'-nucleotidase (CMP), EC 3.1.3.5, 3.1.3.91
   CMP + H2O => Cytidine + Phosphate  (periplasm)
   Genes: GAPJFNCP_02150 or GAPJFNCP_03921

106. 5'-nucleotidase (dTMP), EC 3.1.3.35, 3.1.3.5, 3.1.3.89
   DTMP + H2O => Phosphate + Thymidine  (periplasm)
   Genes: GAPJFNCP_02150 or GAPJFNCP_03921

107. 5'-nucleotidase (dAMP), EC 3.1.3.5, 3.1.3.89
   DAMP + H2O => Deoxyadenosine + Phosphate  (periplasm)
   Genes: GAPJFNCP_02150 or GAPJFNCP_03921

108. 5'-nucleotidase (AMP), EC 3.1.3.5
   AMP + H2O => Adenosine + Phosphate  (cytosol)
   Genes: GAPJFNCP_01974 or GAPJFNCP_03675 or GAPJFNCP_04199

109. Adenosine deaminase, EC 3.5.4.4
   Adenosine + H2O + H+ => Inosine + Ammonium  (cytosol)
   Genes: GAPJFNCP_00193

110. Adenosine kinase, EC 2.7.1.20, 2.7.1.74
   Adenosine + ATP => ADP + AMP + H+  (cytosol)
   Genes: GAPJFNCP_03916

111. 5'-nucleotidase (AMP), EC 3.1.3.5
   AMP + H2O => Adenosine + Phosphate  (periplasm)
   Genes: GAPJFNCP_02150 or GAPJFNCP_03921

112. 5'-nucleotidase (dGMP), EC 3.1.3.5, 3.1.3.89
   DGMP + H2O => Deoxyguanosine + Phosphate  (periplasm)
   Genes: GAPJFNCP_02150 or GAPJFNCP_03921

113. 5'-nucleotidase (GMP), EC 3.1.3.5
   GMP + H2O => Guanosine + Phosphate  (periplasm)
   Genes: GAPJFNCP_02150 or GAPJFNCP_03921

114. Nucleoside-triphosphatase (GTP), EC 3.6.1.15, 3.6.1.5, 3.6.5.1, 3.6.5.2, 3.6.5.3, 3.6.5.4, 3.6.5.5, 3.6.5.6
   GTP + H2O => GDP + H+ + Phosphate  (cytosol)
   Genes: GAPJFNCP_00801 or GAPJFNCP_01149 or GAPJFNCP_02238 or GAPJFNCP_02250 or GAPJFNCP_02373 or GAPJFNCP_03272 or (GAPJFNCP_01106 and GAPJFNCP_01149 and GAPJFNCP_04080)

115. Nucleoside-triphosphatase (GTP) (periplasm), EC 3.6.1.15, 3.6.1.5, 3.6.5.1, 3.6.5.2, 3.6.5.3, 3.6.5.4, 3.6.5.5, 3.6.5.6
   GTP + H2O => GDP + H+ + Phosphate  (periplasm)

116. Nucleoside triphosphate pyrophosphorylase (gtp), EC 3.6.1.-, 3.6.1.8, 3.6.1.9
   GTP + H2O => GMP + H+ + Diphosphate  (cytosol)
   Genes: GAPJFNCP_02529 or GAPJFNCP_03655

117. Nucleoside triphosphate pyrophosphorylase (atp), EC 3.6.1.8, 3.6.1.9
   ATP + H2O => AMP + H+ + Diphosphate  (cytosol)
   Genes: GAPJFNCP_01700 or GAPJFNCP_03655

118. Nucleoside triphosphate tripolyhydrolase
   GTP + H2O => Guanosine + Inorganic triphosphate  (cytosol)
   Genes: GAPJFNCP_02595

119. Pyruvate kinase(2), EC 2.7.1.40
   H+ + Phosphoenolpyruvate + UDP => Pyruvate + UTP  (cytosol)
   Genes: GAPJFNCP_00491

120. Pyruvate kinase(3), EC 2.7.1.40
   GDP + H+ + Phosphoenolpyruvate => GTP + Pyruvate  (cytosol)
   Genes: GAPJFNCP_00491

121. Ribonucleoside-diphosphate reductase (ADP), EC 1.17.4.1
   ADP + Reduced thioredoxin => DADP + H2O + Oxidized thioredoxin  (cytosol)
   Genes: GAPJFNCP_03734 or GAPJFNCP_03932 or GAPJFNCP_04164 or (GAPJFNCP_00842 and GAPJFNCP_00843) or (GAPJFNCP_03732 and GAPJFNCP_03733) or (GAPJFNCP_00842 and GAPJFNCP_00843 and GAPJFNCP_01118) or (GAPJFNCP_00842 and GAPJFNCP_00843 and GAPJFNCP_04164)

122. Deoxyadenylate kinase, EC 2.7.4.11, 2.7.4.13, 2.7.4.3
   ATP + DAMP <=> ADP + DADP  (cytosol)
   Genes: GAPJFNCP_03916

123. Nucleoside-diphosphate kinase (ATP:dADP), EC 2.7.4.6
   ATP + DADP <=> ADP + DATP  (cytosol)
   Genes: GAPJFNCP_01062 or GAPJFNCP_03916

124. DATP amine hydrolysis (spontaneous)
   DATP + H2O + H+ => DITP(4-) + Ammonium  (cytosol)
   Genes: none (spontaneous)

125. Nucleoside-triphosphatase (dITP)
   DITP(4-) + H2O => DIDP; 2'-deoxyinosine-5'-diphosphate(3-) + H+ + Phosphate  (cytosol)
   Genes: GAPJFNCP_02426

126. Nucleoside triphosphate pyrophosphorylase (ditp), EC 3.6.1.-, 3.6.1.66
   DITP(4-) + H2O => DIMP C10H12N4O7P + H+ + Diphosphate  (cytosol)
   Genes: GAPJFNCP_02952

127. 5'-nucleotidase (dIMP)
   DIMP C10H12N4O7P + H2O => Deoxyinosine + Phosphate  (cytosol)
   Genes: GAPJFNCP_00886 or GAPJFNCP_03675 or GAPJFNCP_04199

128. Nucleoside triphosphate pyrophosphorylase (datp), EC 3.6.1.19, 3.6.1.9
   DATP + H2O => DAMP + H+ + Diphosphate  (cytosol)
   Genes: GAPJFNCP_00501 or GAPJFNCP_03655

129. 5'-nucleotidase (dAMP), EC 3.1.3.5, 3.1.3.89
   DAMP + H2O => Deoxyadenosine + Phosphate  (cytosol)
   Genes: GAPJFNCP_00886 or GAPJFNCP_03675

130. Deoxyadenosine deaminase, EC 3.5.4.4
   Deoxyadenosine + H2O + H+ => Deoxyinosine + Ammonium  (cytosol)
   Genes: GAPJFNCP_00193

131. Ribonucleoside-diphosphate reductase (ADP) (glutaredoxin)
   ADP + Glutaredoxin (reduced) => DADP + Glutaredoxin (oxidized) + H2O  (cytosol)
   Genes: GAPJFNCP_03732 or (GAPJFNCP_00223 and GAPJFNCP_03732) or (GAPJFNCP_01759 and GAPJFNCP_03732) or (GAPJFNCP_03288 and GAPJFNCP_03732) or (GAPJFNCP_03732 and GAPJFNCP_03733) or (GAPJFNCP_00223 and GAPJFNCP_03732 and GAPJFNCP_03733) or (GAPJFNCP_01759 and GAPJFNCP_03732 and GAPJFNCP_03733) or (GAPJFNCP_03288 and GAPJFNCP_03732 and GAPJFNCP_03733)

132. Ribonucleoside-diphosphate reductase (GDP), EC 1.17.4.1
   GDP + Reduced thioredoxin => DGDP + H2O + Oxidized thioredoxin  (cytosol)
   Genes: GAPJFNCP_03734 or GAPJFNCP_03932 or GAPJFNCP_04164 or (GAPJFNCP_00842 and GAPJFNCP_00843) or (GAPJFNCP_03732 and GAPJFNCP_03733) or (GAPJFNCP_00842 and GAPJFNCP_00843 and GAPJFNCP_01118) or (GAPJFNCP_00842 and GAPJFNCP_00843 and GAPJFNCP_04164)

133. Deoxyguanylate kinase (dGMP:ATP), EC 2.7.4.12, 2.7.4.13, 2.7.4.8
   ATP + DGMP <=> ADP + DGDP  (cytosol)
   Genes: GAPJFNCP_03324

134. Nucleoside-diphosphate kinase (ATP:dGDP), EC 2.7.4.6
   ATP + DGDP <=> ADP + DGTP  (cytosol)
   Genes: GAPJFNCP_01062 or GAPJFNCP_03916

135. Nucleoside triphosphate pyrophosphorylase (dgtp), EC 3.6.1.-, 3.6.1.19, 3.6.1.9
   DGTP + H2O => DGMP + H+ + Diphosphate  (cytosol)
   Genes: GAPJFNCP_02529 or GAPJFNCP_03655

136. 5'-nucleotidase (dGMP), EC 3.1.3.5, 3.1.3.89
   DGMP + H2O => Deoxyguanosine + Phosphate  (cytosol)
   Genes: GAPJFNCP_00886 or GAPJFNCP_03675 or GAPJFNCP_04199

137. Nucleoside triphosphate tripolyhydrolase, EC 3.1.5.1
   DGTP + H2O => Deoxyguanosine + Inorganic triphosphate  (cytosol)
   Genes: GAPJFNCP_02595

138. Ribonucleoside-diphosphate reductase (GDP) (glutaredoxin)
   GDP + Glutaredoxin (reduced) => DGDP + Glutaredoxin (oxidized) + H2O  (cytosol)
   Genes: GAPJFNCP_03732 or (GAPJFNCP_00223 and GAPJFNCP_03732) or (GAPJFNCP_01759 and GAPJFNCP_03732) or (GAPJFNCP_03288 and GAPJFNCP_03732) or (GAPJFNCP_03732 and GAPJFNCP_03733) or (GAPJFNCP_00223 and GAPJFNCP_03732 and GAPJFNCP_03733) or (GAPJFNCP_01759 and GAPJFNCP_03732 and GAPJFNCP_03733) or (GAPJFNCP_03288 and GAPJFNCP_03732 and GAPJFNCP_03733)

139. Ribonucleoside-diphosphate reductase (UDP), EC 1.17.4.1
   Reduced thioredoxin + UDP => DUDP + H2O + Oxidized thioredoxin  (cytosol)
   Genes: GAPJFNCP_03734 or GAPJFNCP_03932 or GAPJFNCP_04164 or (GAPJFNCP_00842 and GAPJFNCP_00843) or (GAPJFNCP_03732 and GAPJFNCP_03733) or (GAPJFNCP_00842 and GAPJFNCP_00843 and GAPJFNCP_01118) or (GAPJFNCP_00842 and GAPJFNCP_00843 and GAPJFNCP_04164)

140. Ribonucleoside-diphosphate reductase (UDP) (glutaredoxin)
   Glutaredoxin (reduced) + UDP => DUDP + Glutaredoxin (oxidized) + H2O  (cytosol)
   Genes: GAPJFNCP_03732 or (GAPJFNCP_00223 and GAPJFNCP_03732) or (GAPJFNCP_01759 and GAPJFNCP_03732) or (GAPJFNCP_03288 and GAPJFNCP_03732) or (GAPJFNCP_03732 and GAPJFNCP_03733) or (GAPJFNCP_00223 and GAPJFNCP_03732 and GAPJFNCP_03733) or (GAPJFNCP_01759 and GAPJFNCP_03732 and GAPJFNCP_03733) or (GAPJFNCP_03288 and GAPJFNCP_03732 and GAPJFNCP_03733)

141. Ribonucleoside triphosphate reductase  ATP, EC 1.17.4.2
   ATP + Reduced thioredoxin => DATP + H2O + Oxidized thioredoxin  (cytosol)
   Genes: GAPJFNCP_03734

142. Ribonucleoside-triphosphate reductase (ATP) (flavodoxin)
   ATP + Flavodoxin (reduced) - obsolete => DATP + Flavodoxin (oxidized) - obsolete + H2O  (cytosol)
   Genes: GAPJFNCP_02324 or (GAPJFNCP_01964 and GAPJFNCP_02324) or (GAPJFNCP_02324 and GAPJFNCP_03004) or (GAPJFNCP_01964 and GAPJFNCP_02323 and GAPJFNCP_02324 and GAPJFNCP_03330) or (GAPJFNCP_02323 and GAPJFNCP_02324 and GAPJFNCP_03004 and GAPJFNCP_03330)

143. Ribonucleoside triphosphate reductase  GTP, EC 1.17.4.2
   GTP + Reduced thioredoxin => DGTP + H2O + Oxidized thioredoxin  (cytosol)
   Genes: GAPJFNCP_03734

144. Ribonucleoside-triphosphate reductase (GTP) (flavodoxin)
   Flavodoxin (reduced) - obsolete + GTP => DGTP + Flavodoxin (oxidized) - obsolete + H2O  (cytosol)
   Genes: GAPJFNCP_02324 or (GAPJFNCP_01964 and GAPJFNCP_02324) or (GAPJFNCP_02324 and GAPJFNCP_03004) or (GAPJFNCP_01964 and GAPJFNCP_02323 and GAPJFNCP_02324 and GAPJFNCP_03330) or (GAPJFNCP_02323 and GAPJFNCP_02324 and GAPJFNCP_03004 and GAPJFNCP_03330)

Subsystem: Nucleotide Salvage Pathway